Triacylglycerol Degradation TG(22:0/20:1(13Z)/22:1(13Z)) (SMP0014028, PW014892)

Organism: Arabidopsis thaliana
Category: Metabolite Pathway / Metabolic

Description:
In higher plants, the primary seed storage reserve is triacylglycerol rather than carbohydrates. Thus, triacylglycerol degradation is an important pathway from which plants obtain energy for growth. First, triacylglycerol lipase, an enzyme localized to the oil body (storage vacuole) membrane, catalyzes the conversion of a triglyceride into a 1,2-diglyceride. Second, the predicted enzyme diglyceride lipase (coloured orange in the image) is theorized to catalyze the conversion of a 1,2-diglyceride iinto a 2-acylglycerol. Third, a 2-acylglycerol is spontaneously converted into a 1-monoglyceride. Fourth, acylhydrolase catalyzes the conversion of a 1-monoglyceride into glycerol. Fifth, glycerol kinase catalyzes the conversion of glycerol into glycerol 3-phosphate. Sixth, glycerol-3-phosphate dehydrogenase (coloured dark green in the image), localized to the mitochondrial inner membrane, catalyzes the conversion of glycerol 3-phosphate into glycerone phosphate.

Reactions and transport:
1. TG(22:0/20:1(13Z)/22:1(13Z)) + Water => DG(22:0/20:1(13Z)/0:0) + Hydrogen Ion + Erucic acid; catalysed by triacylglycerol lipase (SDP1); EC 3.1.1.3
2. DG(22:0/20:1(13Z)/0:0) + Water => Hydrogen Ion + MG(0:0/20:1(13Z)/0:0) + Behenic acid; catalysed by diglyceride lipase (?); EC 3.1.1.34/3.1.1.79
3. MG(0:0/20:1(13Z)/0:0) => MG(20:1(13Z)/0:0/0:0); spontaneous
4. Water + MG(20:1(13Z)/0:0/0:0) => Glycerol + Paullinic acid + Hydrogen Ion; catalysed by acylhydrolase (DSEL); EC 3.1.1.23
5. Glycerol + Adenosine triphosphate <=> Adenosine diphosphate + Hydrogen Ion + Glycerol 3-phosphate; catalysed by glycerol kinase (NHO1); EC 2.7.1.30
6. Transport: Glycerol 3-phosphate [Cytosol] => Glycerol 3-phosphate [Mitochondrial Inner Membrane]; transporter: glycerol 3-phosphate transporter (?)
7. Glycerol 3-phosphate + an electron-transfer quinone => Glycerone phosphate + electron-transfer quinol; catalysed by glycerol-3-phosphate dehydrogenase (SDP6); EC 1.1.5.3

Linked pathways:
diacylglycerol and triacylglycerol biosynthesis via TG(22:0/20:1(13Z)/22:1(13Z))

Proteins:
glycerol kinase (NHO1, Q9M8L4); acylhydrolase (DSEL, O49523); glycerol 3-phosphate transporter (?, Z0Z000); glycerol-3-phosphate dehydrogenase (SDP6, Q9SS48); diglyceride lipase (?, Z0Z000); triacylglycerol lipase (SDP1, Q9LZA6)

Metabolites:
Adenosine diphosphate; Adenosine triphosphate; Behenic acid; DG(22:0/20:1(13Z)/0:0); Erucic acid; Glycerol; Glycerol 3-phosphate; Glycerone phosphate; Hydrogen Ion; MG(0:0/20:1(13Z)/0:0); MG(20:1(13Z)/0:0/0:0); Paullinic acid; TG(22:0/20:1(13Z)/22:1(13Z)); Water; an electron-transfer quinone; electron-transfer quinol

References:
PMID 22303259, PMID 21477884, PMID 14756771, PMID 12586344, PMID 11130712, PMID 27862469, PMID 11130713